A KEGG organism pathway
Organism: Leifsonia xyli subsp. cynodontis DSM 46306 (Prokaryotes > Bacteria > Actinomycetota > Leifsonia)
Projected from a reference pathway through KEGG orthologs, so not all of it need apply to this organism.

Genes:
- O159_20250: undecaprenyl-phosphate alpha-N-acetylglucosaminyltransferase [K02851; EC 2.7.8.33, 2.7.8.35]

The pathway described above: O-Antigen repeat unit biosynthesis - Leifsonia xyli subsp. cynodontis DSM 46306
KEGG pathway lxy00542
Class: Metabolism > Glycan biosynthesis and metabolism

O-antigen is a repetitive glycan polymer synthesized as the most variable part in the lipopolysaccharide (LPS) biosynthesis (map00541). Structural diversity of O-antigen repeat units results from genetic diversity as summarized here for completely sequenced Escherichia coli genomes, many of which are for pathogenic strains.
